A KEGG organism pathway
Organism: Shewanella khirikhana (Prokaryotes > Bacteria > other Gammaproteobacteria > Shewanella)
Derived from the reference map by orthology, which does not show that the pathway is active here.

Reaction sequence 1:
1) beta-D-Glucose 6-phosphate => D-Glucono-1,5-lactone 6-phosphate. beta-D-Glucose 6-phosphate + NADP+ <=> D-Glucono-1,5-lactone 6-phosphate + NADPH + H+ (R02736, EC 1.1.1.363, 1.1.1.49). Catalysed by glucose-6-phosphate 1-dehydrogenase: zwf (STH12_01494). Alternatively: beta-D-Glucose 6-phosphate + NAD+ <=> D-Glucono-1,5-lactone 6-phosphate + NADH + H+ (R10907, EC 1.1.1.363). Catalysed by glucose-6-phosphate 1-dehydrogenase: zwf.
2) D-Glucono-1,5-lactone 6-phosphate => 6-Phospho-D-gluconate. D-Glucono-1,5-lactone 6-phosphate + H2O <=> 6-Phospho-D-gluconate (R02035, EC 3.1.1.31). Catalysed by 6-phosphogluconolactonase: pgl (STH12_01493).
3) 6-Phospho-D-gluconate => D-Ribulose 5-phosphate. 6-Phospho-D-gluconate + NADP+ <=> D-Ribulose 5-phosphate + CO2 + NADPH + H+ (R01528, EC 1.1.1.44). Catalysed by 6-phosphogluconate dehydrogenase: gndA (STH12_00937). Alternatively: 6-Phospho-D-gluconate + NAD+ <=> D-Ribulose 5-phosphate + CO2 + NADH + H+ (R10221, EC 1.1.1.343). Catalysed by 6-phosphogluconate dehydrogenase: gndA.
4) D-Ribulose 5-phosphate <=> D-Xylulose 5-phosphate (R01529, EC 5.1.3.1). Catalysed by ribulose-phosphate 3-epimerase: rpe (STH12_03295).
5) From the product of step 3: D-Ribulose 5-phosphate <=> D-Ribose 5-phosphate. D-Ribose 5-phosphate <=> D-Ribulose 5-phosphate (R01056, EC 5.3.1.6). Catalysed by ribose 5-phosphate isomerase A: rpiA (STH12_02608).
6) D-Ribose 5-phosphate + D-Xylulose 5-phosphate <=> Sedoheptulose 7-phosphate + D-Glyceraldehyde 3-phosphate. Sedoheptulose 7-phosphate + D-Glyceraldehyde 3-phosphate <=> D-Ribose 5-phosphate + D-Xylulose 5-phosphate (R01641, EC 2.2.1.1). Catalysed by transketolase: tktA (STH12_02635).
7) Sedoheptulose 7-phosphate + D-Glyceraldehyde 3-phosphate <=> D-Erythrose 4-phosphate + D-Fructose 6-phosphate (R08575, EC 2.2.1.2). Catalysed by transaldolase: tal (STH12_00441).
8) D-Erythrose 4-phosphate + D-Xylulose 5-phosphate <=> D-Fructose 6-phosphate + D-Glyceraldehyde 3-phosphate. D-Fructose 6-phosphate + D-Glyceraldehyde 3-phosphate <=> D-Erythrose 4-phosphate + D-Xylulose 5-phosphate (R01067, EC 2.2.1.1). Catalysed by transketolase: tktA.
9) D-Fructose 6-phosphate <=> alpha-D-Glucose 6-phosphate. alpha-D-Glucose 6-phosphate <=> D-Fructose 6-phosphate (R13199, EC 5.3.1.9). Catalysed by glucose-6-phosphate isomerase: pgi (STH12_00440).
10) alpha-D-Glucose 6-phosphate <=> beta-D-Glucose 6-phosphate (R02739, EC 5.3.1.9). Catalysed by glucose-6-phosphate isomerase: pgi.

Reaction sequence 2:
1) Acetyl-CoA + Oxaloacetate <=> Citrate. Citrate + CoA <=> Acetyl-CoA + H2O + Oxaloacetate (R00351, EC 2.3.3.1, 2.3.3.5). Catalysed by citrate synthase: gltA_1 (STH12_01053); 2-methylcitrate synthase: prpC (STH12_03227).
2) Citrate => Isocitrate. Citrate <=> cis-Aconitate + H2O (R01325, EC 4.2.1.3). Catalysed by aconitate hydratase 2 / 2-methylisocitrate dehydratase: acnB (STH12_04080). Then: Isocitrate <=> cis-Aconitate + H2O (R01900, EC 4.2.1.3). Catalysed by aconitate hydratase 2 / 2-methylisocitrate dehydratase: acnB. Alternatively: Citrate <=> Isocitrate (R01324, EC 4.2.1.3). Catalysed by aconitate hydratase 2 / 2-methylisocitrate dehydratase: acnB.
3) Isocitrate => 2-Oxoglutarate. Isocitrate + NADP+ <=> Oxalosuccinate + NADPH + H+ (R01899, EC 1.1.1.42). Catalysed by isocitrate dehydrogenase: icd_1 (STH12_01782). Then: Oxalosuccinate <=> 2-Oxoglutarate + CO2 (R00268, EC 1.1.1.42). Catalysed by isocitrate dehydrogenase: icd_1. Alternatively: Isocitrate + NADP+ <=> 2-Oxoglutarate + CO2 + NADPH + H+ (R00267, EC 1.1.1.42). Catalysed by isocitrate dehydrogenase: icd_1. Alternatively: Isocitrate + NAD+ <=> 2-Oxoglutarate + CO2 + NADH + H+ (R00709, EC 1.1.1.41). Catalysed by isocitrate dehydrogenase (NAD+): icd_2 (STH12_02202).
4) 2-Oxoglutarate + Enzyme N6-(lipoyl)lysine => [Dihydrolipoyllysine-residue succinyltransferase] S-succinyldihydrolipoyllysine. 2-Oxoglutarate + Thiamin diphosphate <=> 3-Carboxy-1-hydroxypropyl-ThPP + CO2 (R00621, EC 1.2.4.2). Catalysed by 2-oxoglutarate dehydrogenase E1 component: sucA (STH12_01058). Then: 3-Carboxy-1-hydroxypropyl-ThPP + Enzyme N6-(lipoyl)lysine <=> [Dihydrolipoyllysine-residue succinyltransferase] S-succinyldihydrolipoyllysine + Thiamin diphosphate (R03316, EC 1.2.4.2). Catalysed by 2-oxoglutarate dehydrogenase E1 component: sucA. Alternatively: 2-Oxoglutarate + Enzyme N6-(lipoyl)lysine <=> [Dihydrolipoyllysine-residue succinyltransferase] S-succinyldihydrolipoyllysine + CO2 (R01700, EC 1.2.4.2). Catalysed by 2-oxoglutarate dehydrogenase E1 component: sucA.
5) [Dihydrolipoyllysine-residue succinyltransferase] S-succinyldihydrolipoyllysine => Succinyl-CoA + Enzyme N6-(dihydrolipoyl)lysine. Succinyl-CoA + Enzyme N6-(dihydrolipoyl)lysine <=> CoA + [Dihydrolipoyllysine-residue succinyltransferase] S-succinyldihydrolipoyllysine (R02570, EC 2.3.1.61). Catalysed by 2-oxoglutarate dehydrogenase E2 component (dihydrolipoamide succinyltransferase): sucB (STH12_01059).
6) Enzyme N6-(dihydrolipoyl)lysine => Enzyme N6-(lipoyl)lysine. Enzyme N6-(dihydrolipoyl)lysine + NAD+ <=> Enzyme N6-(lipoyl)lysine + NADH + H+ (R07618, EC 1.8.1.4). Catalysed by dihydrolipoyl dehydrogenase: lpdA (STH12_04075).
7) Succinyl-CoA <=> Succinate. ATP + Succinate + CoA <=> ADP + Orthophosphate + Succinyl-CoA (R00405, EC 6.2.1.5). Catalysed by succinyl-CoA synthetase alpha subunit: sucD (STH12_01061); succinyl-CoA synthetase beta subunit: sucC (STH12_01060).
8) Succinate <=> Fumarate. Quinone + Succinate <=> Hydroquinone + Fumarate (R02164, EC 1.3.5.1). Catalysed by succinate dehydrogenase flavoprotein subunit: sdhA (STH12_01056); succinate dehydrogenase iron-sulfur subunit: sdhB (STH12_01057); succinate dehydrogenase cytochrome b subunit: sdhC (STH12_01054); succinate dehydrogenase membrane anchor subunit: sdhD (STH12_01055).
9) Fumarate <=> (S)-Malate. (S)-Malate <=> Fumarate + H2O (R01082, EC 4.2.1.2). Catalysed by fumarate hydratase, class I: fumB (STH12_01365).
10) (S)-Malate <=> Oxaloacetate. (S)-Malate + NAD+ <=> Oxaloacetate + NADH + H+ (R00342, EC 1.1.1.37). Catalysed by malate dehydrogenase: mdh_1 (STH12_00203).

Reaction sequence 3:
1) Glycerone phosphate <=> D-Glyceraldehyde 3-phosphate. D-Glyceraldehyde 3-phosphate <=> Glycerone phosphate (R01015, EC 5.3.1.1). Catalysed by triosephosphate isomerase (TIM): tpiA (STH12_00489).
2) D-Glyceraldehyde 3-phosphate <=> 3-Phospho-D-glyceroyl phosphate. D-Glyceraldehyde 3-phosphate + Orthophosphate + NAD+ <=> 3-Phospho-D-glyceroyl phosphate + NADH + H+ (R01061, EC 1.2.1.12). Catalysed by glyceraldehyde 3-phosphate dehydrogenase (phosphorylating): gap_1 (STH12_01488), gap_2 (STH12_01490).
3) 3-Phospho-D-glyceroyl phosphate <=> 3-Phospho-D-glycerate. ATP + 3-Phospho-D-glycerate <=> ADP + 3-Phospho-D-glyceroyl phosphate (R01512, EC 2.7.2.3). Catalysed by phosphoglycerate kinase: pgk (STH12_02633).
4) 3-Phospho-D-glycerate <=> 2-Phospho-D-glycerate. 2-Phospho-D-glycerate <=> 3-Phospho-D-glycerate (R01518, EC 5.4.2.12). Catalysed by 2,3-bisphosphoglycerate-independent phosphoglycerate mutase: gpmI (STH12_03715).
5) 2-Phospho-D-glycerate <=> Phosphoenolpyruvate. 2-Phospho-D-glycerate <=> Phosphoenolpyruvate + H2O (R00658, EC 4.2.1.11). Catalysed by enolase 1/2/3: eno (STH12_00575).
6) Phosphoenolpyruvate => Pyruvate. ATP + Pyruvate <=> ADP + Phosphoenolpyruvate (R00200, EC 2.7.1.40). Catalysed by pyruvate kinase: pykA (STH12_01496).

Reaction sequence 4:
1) Oxaloacetate + Propanoyl-CoA <=> 2-Methylcitrate. 2-Methylcitrate + CoA <=> Propanoyl-CoA + Oxaloacetate + H2O (R00931, EC 2.3.3.5). Catalysed by 2-methylcitrate synthase: prpC.
2) 2-Methylcitrate => 2-Methyl-trans-aconitate. 2-Methylcitrate <=> 2-Methyl-trans-aconitate + H2O (R11263, EC 4.2.1.117). Catalysed by 2-methylcitrate dehydratase (2-methyl-trans-aconitate forming): acnA (STH12_03228).
3) 2-Methyl-trans-aconitate <=> (Z)-But-2-ene-1,2,3-tricarboxylate (R11264, EC 5.3.3.-). Catalysed by 2-methylaconitate isomerase: mii (STH12_03229).
4) (Z)-But-2-ene-1,2,3-tricarboxylate <=> (2S,3R)-3-Hydroxybutane-1,2,3-tricarboxylate. (2S,3R)-3-Hydroxybutane-1,2,3-tricarboxylate <=> (Z)-But-2-ene-1,2,3-tricarboxylate + H2O (R04425, EC 4.2.1.99). Catalysed by aconitate hydratase 2 / 2-methylisocitrate dehydratase: acnB.
5) (2S,3R)-3-Hydroxybutane-1,2,3-tricarboxylate <=> Succinate. (2S,3R)-3-Hydroxybutane-1,2,3-tricarboxylate <=> Pyruvate + Succinate (R00409, EC 4.1.3.30). Catalysed by isocitrate/methylisocitrate lyase: aceA (STH12_02158); methylisocitrate lyase: prpB (STH12_03226).
6) Succinate <=> Fumarate. Reaction R02164 (sdhA, sdhB, sdhC, sdhD), as in step 8 of reaction sequence 2.
7) Fumarate <=> (S)-Malate. Reaction R01082 (fumB), as in step 9 of reaction sequence 2.
8) (S)-Malate <=> Oxaloacetate. Reaction R00342 (mdh_1), as in step 10 of reaction sequence 2.

Reaction sequence 5:
1) Acetyl-CoA + Oxaloacetate <=> Citrate. Reaction R00351 (gltA_1, prpC), as in step 1 of reaction sequence 2.
2) Citrate => cis-Aconitate. Reaction R01325 (acnB), as in step 2 of reaction sequence 2.
3) cis-Aconitate => Isocitrate. Reaction R01900 (acnB), as in step 2 of reaction sequence 2.
4) Isocitrate => Glyoxylate. Isocitrate <=> Succinate + Glyoxylate (R00479, EC 4.1.3.1). Catalysed by isocitrate/methylisocitrate lyase: aceA.
5) Acetyl-CoA + Glyoxylate <=> (S)-Malate. (S)-Malate + CoA <=> Acetyl-CoA + H2O + Glyoxylate (R00472, EC 2.3.3.9). Catalysed by malate synthase: aceB (STH12_02159).
6) (S)-Malate <=> Oxaloacetate. Reaction R00342 (mdh_1), as in step 10 of reaction sequence 2.

Reaction sequence 6:
1) beta-D-Glucose 6-phosphate => D-Glucono-1,5-lactone 6-phosphate. Reaction R02736 (zwf), as in step 1 of reaction sequence 1.
2) D-Glucono-1,5-lactone 6-phosphate => 6-Phospho-D-gluconate. Reaction R02035 (pgl), as in step 2 of reaction sequence 1.
3) 6-Phospho-D-gluconate => 2-Dehydro-3-deoxy-6-phospho-D-gluconate. 6-Phospho-D-gluconate <=> 2-Dehydro-3-deoxy-6-phospho-D-gluconate + H2O (R02036, EC 4.2.1.12). Catalysed by phosphogluconate dehydratase: edd (STH12_01492).
4) 2-Dehydro-3-deoxy-6-phospho-D-gluconate <=> D-Glyceraldehyde 3-phosphate + Pyruvate (R05605, EC 4.1.2.14). Catalysed by 2-dehydro-3-deoxyphosphogluconate aldolase / (4S)-4-hydroxy-2-oxoglutarate aldolase: eda (STH12_01491).

Reaction sequence 7:
1) Glycine + Lipoylprotein <=> [Protein]-S8-aminomethyldihydrolipoyllysine + CO2 (R03425, EC 1.4.4.2). Catalysed by glycine cleavage system P protein (glycine dehydrogenase): gcvP (STH12_02596).
2) [Protein]-S8-aminomethyldihydrolipoyllysine + Tetrahydrofolate <=> Dihydrolipoylprotein + 5,10-Methylenetetrahydrofolate + Ammonia (R04125, EC 2.1.2.10). Catalysed by glycine cleavage system T protein (aminomethyltransferase): gcvT (STH12_02598).
3) Dihydrolipoylprotein => Lipoylprotein. Dihydrolipoylprotein + NAD+ <=> Lipoylprotein + NADH + H+ (R03815, EC 1.8.1.4). Catalysed by dihydrolipoyl dehydrogenase: lpdA.
4) From the substrate of step 2: Glycine + Tetrahydrofolate => Ammonia + 5,10-Methylenetetrahydrofolate. Glycine + Tetrahydrofolate + NAD+ <=> 5,10-Methylenetetrahydrofolate + Ammonia + CO2 + NADH + H+ (R01221, EC 1.4.1.27). Catalysed by glycine cleavage system P protein (glycine dehydrogenase): gcvP; dihydrolipoyl dehydrogenase: lpdA; glycine cleavage system T protein (aminomethyltransferase): gcvT; glycine cleavage system H protein: gcvH (STH12_02597).

Reaction sequence 8:
1) 3-Phospho-D-glycerate => 3-Phosphonooxypyruvate. 3-Phospho-D-glycerate + NAD+ <=> 3-Phosphonooxypyruvate + NADH + H+ (R01513, EC 1.1.1.95). Catalysed by D-3-phosphoglycerate dehydrogenase / 2-oxoglutarate reductase: serA (STH12_02835).
2) 3-Phosphonooxypyruvate => O-Phospho-L-serine. O-Phospho-L-serine + 2-Oxoglutarate <=> 3-Phosphonooxypyruvate + L-Glutamate (R04173, EC 2.6.1.52). Catalysed by phosphoserine aminotransferase: serC (STH12_01409).
3) O-Phospho-L-serine => L-Serine. O-Phospho-L-serine + H2O <=> L-Serine + Orthophosphate (R00582, EC 3.1.3.3). Catalysed by phosphoserine phosphatase: serB (STH12_00512).

Reaction sequence 9:
1) L-Serine => O-Acetyl-L-serine. L-Serine + Acetyl-CoA <=> O-Acetyl-L-serine + CoA (R00586, EC 2.3.1.30). Catalysed by serine O-acetyltransferase: cysE (STH12_00860).
2) O-Acetyl-L-serine + Hydrogen sulfide => L-Cysteine. O-Acetyl-L-serine + Hydrogen sulfide <=> L-Cysteine + Acetate (R00897, EC 2.5.1.47). Catalysed by cysteine synthase: cysK (STH12_01151), cysM (STH12_01509).

Reaction sequence 10:
1) Acetyl-CoA <=> Acetyl phosphate. Acetyl-CoA + Orthophosphate <=> CoA + Acetyl phosphate (R00230, EC 2.3.1.8). Catalysed by phosphate acetyltransferase: pta (STH12_01136).
2) Acetyl phosphate <=> Acetate. ATP + Acetate <=> ADP + Acetyl phosphate (R00315, EC 2.7.2.1). Catalysed by acetate kinase: ackA (STH12_01137).

Reaction sequence 11 (genes listed for only part of it):
1) CO2 + D-Ribulose 1,5-bisphosphate => 3-Phospho-D-glycerate. Reaction R00024. No gene is listed for this step.
2) 3-Phospho-D-glycerate <=> 3-Phospho-D-glyceroyl phosphate. Reaction R01512 (pgk), as in step 3 of reaction sequence 3.
3) 3-Phospho-D-glyceroyl phosphate <=> D-Glyceraldehyde 3-phosphate. Reaction R01061 (gap_1, gap_2), as in step 2 of reaction sequence 3.
4) D-Glyceraldehyde 3-phosphate <=> Glycerone phosphate. Reaction R01015 (tpiA), as in step 1 of reaction sequence 3.
5) D-Glyceraldehyde 3-phosphate + Glycerone phosphate <=> D-Fructose 1,6-bisphosphate. D-Fructose 1,6-bisphosphate <=> Glycerone phosphate + D-Glyceraldehyde 3-phosphate (R01068, EC 4.1.2.13). Catalysed by fructose-bisphosphate aldolase, class II: fda (STH12_02632).
6) D-Fructose 1,6-bisphosphate => D-Fructose 6-phosphate. D-Fructose 1,6-bisphosphate + H2O <=> D-Fructose 6-phosphate + Orthophosphate (R00762, EC 3.1.3.11). Catalysed by fructose-1,6-bisphosphatase I: fbp_1 (STH12_00131).
7) D-Fructose 6-phosphate + D-Glyceraldehyde 3-phosphate <=> D-Erythrose 4-phosphate + D-Xylulose 5-phosphate. Reaction R01067 (tktA), as in step 8 of reaction sequence 1.
8) D-Erythrose 4-phosphate + Glycerone phosphate => Sedoheptulose 1,7-bisphosphate. Sedoheptulose 1,7-bisphosphate <=> Glycerone phosphate + D-Erythrose 4-phosphate (R01829, EC 4.1.2.13). Catalysed by fructose-bisphosphate aldolase, class II: fda.
9) From the product of step 7: D-Erythrose 4-phosphate + D-Fructose 6-phosphate <=> Sedoheptulose 7-phosphate + D-Glyceraldehyde 3-phosphate. Reaction R08575 (tal), as in step 7 of reaction sequence 1.
10) From the product of step 8: Sedoheptulose 1,7-bisphosphate => Sedoheptulose 7-phosphate. Reaction R01845. No gene is listed for this step.
11) Sedoheptulose 7-phosphate + D-Glyceraldehyde 3-phosphate <=> D-Ribose 5-phosphate + D-Xylulose 5-phosphate. Reaction R01641 (tktA), as in step 6 of reaction sequence 1.
12) D-Ribose 5-phosphate <=> D-Ribulose 5-phosphate. Reaction R01056 (rpiA), as in step 5 of reaction sequence 1.
13) From the product of step 11: D-Xylulose 5-phosphate <=> D-Ribulose 5-phosphate. Reaction R01529 (rpe), as in step 4 of reaction sequence 1.
14) D-Ribulose 5-phosphate => D-Ribulose 1,5-bisphosphate. ATP + D-Ribulose 5-phosphate <=> ADP + D-Ribulose 1,5-bisphosphate (R01523, EC 2.7.1.19). Catalysed by phosphoribulokinase: cfxP (STH12_02914).

Reaction sequence 12 (genes listed for only part of it):
1) D-Ribulose 1,5-bisphosphate => 2-Phosphoglycolate + 3-Phospho-D-glycerate. Reaction R03140. No gene is listed for this step.
2) 2-Phosphoglycolate => Glycolate. Reaction R01334. No gene is listed for this step.
3) Glycolate + Oxygen => Glyoxylate + Hydrogen peroxide. Reaction R00475. No gene is listed for this step.
4) Hydrogen peroxide => Oxygen. 2 Hydrogen peroxide <=> Oxygen + 2 H2O (R00009, EC 1.11.1.6). Catalysed by catalase: cat (STH12_02828).
5) From the product of step 3: Glyoxylate + L-Glutamate => 2-Oxoglutarate + Glycine. Glycine + 2-Oxoglutarate <=> Glyoxylate + L-Glutamate (R00372, EC 2.6.1.44). Catalysed by alanine-glyoxylate transaminase / serine-glyoxylate transaminase / serine-pyruvate transaminase: pucG (STH12_03204).
- Alternative to step 5: Glyoxylate => Glycine. L-Alanine + Glyoxylate <=> Pyruvate + Glycine (R00369, EC 2.6.1.44). Catalysed by alanine-glyoxylate transaminase / serine-glyoxylate transaminase / serine-pyruvate transaminase: pucG.
6) Glycine => L-Serine. 5,10-Methylenetetrahydrofolate + Glycine + H2O <=> Tetrahydrofolate + L-Serine (R00945, EC 2.1.2.1). Catalysed by glycine hydroxymethyltransferase: glyA (STH12_00555).
7) L-Serine + Glyoxylate <=> Hydroxypyruvate + Glycine (R00588, EC 2.6.1.45). Catalysed by alanine-glyoxylate transaminase / serine-glyoxylate transaminase / serine-pyruvate transaminase: pucG.
8) Hydroxypyruvate => D-Glycerate. D-Glycerate + NAD+ <=> Hydroxypyruvate + NADH + H+ (R01388, EC 1.1.1.29). Catalysed by glycerate dehydrogenase: hprA (STH12_02688).
9) D-Glycerate => 3-Phospho-D-glycerate. Reaction R01514. No gene is listed for this step.
10) From the product of step 7: Glycine => Ammonia. Reaction R01221 (gcvP, lpdA, gcvT, gcvH), as in step 4 of reaction sequence 7.

Reaction sequence 13 (genes listed for only part of it):
1) Phosphoenolpyruvate => Oxaloacetate. Orthophosphate + Oxaloacetate <=> H2O + Phosphoenolpyruvate + CO2 (R00345, EC 4.1.1.31). Catalysed by phosphoenolpyruvate carboxylase: ppc (STH12_03960).
2) Oxaloacetate <=> L-Aspartate. Reaction R00355. No gene is listed for this step.
3) L-Aspartate <=> Oxaloacetate. Reaction R00355. No gene is listed for this step.
4) Oxaloacetate => Phosphoenolpyruvate. ATP + Oxaloacetate <=> ADP + Phosphoenolpyruvate + CO2 (R00341, EC 4.1.1.49). Catalysed by phosphoenolpyruvate carboxykinase (ATP): pckA (STH12_03851).

Further reactions:
- Acetyl-CoA => Malonyl-CoA. ATP + Acetyl-CoA + HCO3- <=> ADP + Orthophosphate + Malonyl-CoA (R00742, EC 6.4.1.2). Catalysed by acetyl-CoA carboxylase, biotin carboxylase subunit: accC (STH12_03112); acetyl-CoA carboxylase biotin carboxyl carrier protein: accB (STH12_03111).
- 3-Hydroxypropionyl-CoA => Propenoyl-CoA. 3-Hydroxypropionyl-CoA <=> Propenoyl-CoA + H2O (R03045, EC 4.2.1.17). Catalysed by 3-hydroxyacyl-CoA dehydrogenase / enoyl-CoA hydratase / 3-hydroxybutyryl-CoA epimerase: fadJ (STH12_01904); 3-hydroxyacyl-CoA dehydrogenase / enoyl-CoA hydratase / 3-hydroxybutyryl-CoA epimerase / enoyl-CoA isomerase: fadB (STH12_03684).
- Crotonoyl-CoA <=> (S)-3-Hydroxybutanoyl-CoA. (S)-3-Hydroxybutanoyl-CoA <=> Crotonoyl-CoA + H2O (R03026, EC 4.2.1.17). Catalysed by 3-hydroxyacyl-CoA dehydrogenase / enoyl-CoA hydratase / 3-hydroxybutyryl-CoA epimerase: fadJ; 3-hydroxyacyl-CoA dehydrogenase / enoyl-CoA hydratase / 3-hydroxybutyryl-CoA epimerase / enoyl-CoA isomerase: fadB.
- (S)-3-Hydroxybutanoyl-CoA <=> Acetoacetyl-CoA. (S)-3-Hydroxybutanoyl-CoA + NAD+ <=> Acetoacetyl-CoA + NADH + H+ (R01975, EC 1.1.1.35). Catalysed by 3-hydroxyacyl-CoA dehydrogenase / enoyl-CoA hydratase / 3-hydroxybutyryl-CoA epimerase: fadJ; 3-hydroxyacyl-CoA dehydrogenase / enoyl-CoA hydratase / 3-hydroxybutyryl-CoA epimerase / enoyl-CoA isomerase: fadB.
- Acetoacetyl-CoA <=> Acetyl-CoA. 2 Acetyl-CoA <=> CoA + Acetoacetyl-CoA (R00238, EC 2.3.1.9). Catalysed by acetyl-CoA C-acetyltransferase: thlA (STH12_00947).
- Pyruvate => Phosphoenolpyruvate. ATP + Pyruvate + H2O <=> AMP + Phosphoenolpyruvate + Orthophosphate (R00199, EC 2.7.9.2). Catalysed by pyruvate, water dikinase: ppsA (STH12_01796).
- alpha-D-Glucose => alpha-D-Glucose 6-phosphate. ATP + alpha-D-Glucose <=> ADP + alpha-D-Glucose 6-phosphate (R01786, EC 2.7.1.2). Catalysed by glucokinase: nagK_2 (STH12_03668).
- (S)-Malate <=> Pyruvate. (S)-Malate + NAD+ <=> Pyruvate + CO2 + NADH + H+ (R00214, EC 1.1.1.38). Catalysed by malate dehydrogenase (oxaloacetate-decarboxylating): maeA (STH12_02510).
- Acetate => Acetyl-CoA. ATP + Acetate + CoA <=> AMP + Diphosphate + Acetyl-CoA (R00235, EC 6.2.1.1). Catalysed by acetyl-CoA synthetase: acs (STH12_01805).
- Formate + Tetrahydrofolate => 10-Formyltetrahydrofolate. Tetrahydrofolate + Formate + ATP <=> ADP + Orthophosphate + 10-Formyltetrahydrofolate (R00943, EC 6.3.4.3). Catalysed by formate--tetrahydrofolate ligase: fhs (STH12_00022).
- 10-Formyltetrahydrofolate => 5,10-Methenyltetrahydrofolate. 5,10-Methenyltetrahydrofolate + H2O <=> 10-Formyltetrahydrofolate + H+ (R01655, EC 3.5.4.9). Catalysed by methylenetetrahydrofolate dehydrogenase (NADP+) / methenyltetrahydrofolate cyclohydrolase: folD (STH12_00786).
- 5,10-Methenyltetrahydrofolate => 5,10-Methylenetetrahydrofolate. 5,10-Methylenetetrahydrofolate + NADP+ <=> 5,10-Methenyltetrahydrofolate + NADPH (R01220, EC 1.5.1.5). Catalysed by methylenetetrahydrofolate dehydrogenase (NADP+) / methenyltetrahydrofolate cyclohydrolase: folD.
- 5,10-Methylenetetrahydrofolate => 5-Methyltetrahydrofolate. 5-Methyltetrahydrofolate + NAD+ <=> 5,10-Methylenetetrahydrofolate + NADH + H+ (R07168, EC 1.5.1.54). Catalysed by methylenetetrahydrofolate reductase (NADH): metF (STH12_04233).
- 3-Oxopropanoate => Acetyl-CoA. 3-Oxopropanoate + CoA + NAD+ <=> Acetyl-CoA + CO2 + NADH + H+ (R00705, EC 1.2.1.18, 1.2.1.27). Catalysed by malonate-semialdehyde dehydrogenase (acetylating) / methylmalonate-semialdehyde dehydrogenase: mmsA_1 (STH12_00948), mmsA_2 (STH12_02541).
- 3-Oxopropanoate => Acetyl-CoA. 3-Oxopropanoate + CoA + NADP+ <=> Acetyl-CoA + CO2 + NADPH + H+ (R00706, EC 1.2.1.18). Catalysed by malonate-semialdehyde dehydrogenase (acetylating) / methylmalonate-semialdehyde dehydrogenase: mmsA_1, mmsA_2.
- (S)-Malate <=> Pyruvate + CO2. (S)-Malate + NADP+ <=> Pyruvate + CO2 + NADPH + H+ (R00216, EC 1.1.1.40). Catalysed by malate dehydrogenase (oxaloacetate-decarboxylating)(NADP+): maeB (STH12_04173).
- D-Ribose 5-phosphate <=> 5-Phospho-alpha-D-ribose 1-diphosphate. ATP + D-Ribose 5-phosphate <=> AMP + 5-Phospho-alpha-D-ribose 1-diphosphate (R01049, EC 2.7.6.1). Catalysed by ribose-phosphate pyrophosphokinase: prs (STH12_02366).
- Pyruvate => Acetyl-CoA. Pyruvate + CoA + NAD+ <=> Acetyl-CoA + CO2 + NADH + H+ (R00209, EC 1.2.1.104). Catalysed by pyruvate dehydrogenase E1 component: aceE (STH12_04073); dihydrolipoyl dehydrogenase: lpdA; pyruvate dehydrogenase E2 component (dihydrolipoyllysine-residue acetyltransferase): aceF (STH12_04074).
- Crotonoyl-CoA => Butanoyl-CoA. Butanoyl-CoA + NAD+ <=> Crotonoyl-CoA + NADH + H+ (R01171, EC 1.3.1.44). Catalysed by enoyl-[acyl-carrier protein] reductase / trans-2-enoyl-CoA reductase (NAD+): STH12_00797.
- 2-Oxoglutarate => Succinyl-CoA. 2-Oxoglutarate + CoA + NAD+ <=> Succinyl-CoA + CO2 + NADH + H+ (R08549, EC 1.2.1.105). Catalysed by 2-oxoglutarate dehydrogenase E1 component: sucA; dihydrolipoyl dehydrogenase: lpdA; 2-oxoglutarate dehydrogenase E2 component (dihydrolipoamide succinyltransferase): sucB.
- alpha-D-Glucose 6-phosphate <=> beta-D-Fructose 6-phosphate (R02740, EC 5.3.1.9). Catalysed by glucose-6-phosphate isomerase: pgi.
- L-Serine => Ammonia + Pyruvate. L-Serine <=> Pyruvate + Ammonia (R00220, EC 4.3.1.17, 4.3.1.19). Catalysed by L-serine dehydratase: sdaA_1 (STH12_00895), sdaA_2 (STH12_02647); threonine dehydratase: ilvA (STH12_03205).
- Formate => CO2. Formate + NAD+ <=> H+ + CO2 + NADH (R00519, EC 1.17.1.9). Catalysed by formate dehydrogenase major subunit: fdhA_1 (STH12_03596), fdhA_2 (STH12_03600); formate dehydrogenase iron-sulfur subunit: fdhB1_1 (STH12_03595), fdhB1_2 (STH12_03599); formate dehydrogenase subunit gamma: fdnI_1 (STH12_03594), fdnI_2 (STH12_03598).
- Formaldehyde => Formate. S-Formylglutathione + H2O <=> Formate + Glutathione (R00527, EC 3.1.2.12). Catalysed by S-formylglutathione hydrolase: yeiG (STH12_03649).
- Formaldehyde => Formate. S-(Hydroxymethyl)glutathione + NAD+ <=> S-Formylglutathione + NADH + H+ (R06983, EC 1.1.1.284). Catalysed by S-(hydroxymethyl)glutathione dehydrogenase / alcohol dehydrogenase: frmA (STH12_03650).

Name of this pathway: Carbon metabolism - Shewanella khirikhana
KEGG pathway skh01200
Class: Pathway map

Carbon metabolism is the most basic aspect of life. This map presents an overall view of central carbon metabolism, where the number of carbons is shown for each compound denoted by a circle, excluding a cofactor (CoA, CoM, THF, or THMPT) that is replaced by an asterisk. The map contains carbon utilization pathways of glycolysis (map00010), pentose phosphate pathway (map00030), and citrate cycle (map00020), and six known carbon fixation pathways (map00710 and map00720) as well as some pathways of methane metabolism (map00680). The six carbon fixation pathways are: (1) reductive pentose phosphate cycle (Calvin cycle) in plants and cyanobacteria that perform oxygenic photosynthesis, (2) reductive citrate cycle in photosynthetic green sulfur bacteria and some chemolithoautotrophs, (3) 3-hydroxypropionate bi-cycle in photosynthetic green nonsulfur bacteria, two variants of 4-hydroxybutyrate pathways in Crenarchaeota called (4) hydroxypropionate-hydroxybutyrate cycle and (5) dicarboxylate-hydroxybutyrate cycle, and (6) reductive acetyl-CoA pathway in methanogenic bacteria.

Modules complete in this genome:
- Serine biosynthesis, glycerate-3P => serine (M00020)
- Cysteine biosynthesis, serine => cysteine (M00021)
- Citrate cycle, first carbon oxidation, oxaloacetate => 2-oxoglutarate (M00010)
- Citrate cycle, second carbon oxidation, 2-oxoglutarate => oxaloacetate (M00011)
- Glyoxylate cycle (M00012)
- Glycolysis, core module involving three-carbon compounds (M00002)
- Pentose phosphate pathway (Pentose phosphate cycle) (M00004)
- PRPP biosynthesis, ribose-5P => PRPP (M00005)
- Pentose phosphate pathway, oxidative phase, glucose-6P => ribulose-5P (M00006)
- Pentose phosphate pathway, non-oxidative phase, fructose-6P => ribose-5P (M00007)
- Entner-Doudoroff pathway, glucose-6P => glyceraldehyde-3P + pyruvate (M00008)
- Citrate cycle (TCA cycle, Krebs cycle) (M00009)
- Glycine cleavage system (M00621)
- Phosphate acetyltransferase-acetate kinase pathway, acetyl-CoA => acetate (M00579)
- CAM (Crassulacean acid metabolism), dark (M00168)
- Pyruvate oxidation, pyruvate => acetyl-CoA (M00307)
- Methylcitrate cycle (M00982)
